Gut microbiome atlas model msp_0236: Glutathione metabolism
Organism: [Eubacterium] ventriosum (metagenomic species pangenome msp_0236)
8 reactions.
The model file names no subsystems; reactions are grouped by the subsystem or pathway that their identifiers have in BiGG, VMH, KEGG or MetaCyc, so a group may be only a fragment of its pathway.

- NADP + Isocitrate -> NADPH + CO2 + 2-Oxoglutarate in the cytosol. Isocitrate:NADP+ oxidoreductase (decarboxylating) (EC 1.1.1.42), no gene assigned.
- H2O + GSH <-> L-Glutamate + Cys-Gly in the cytosol. glutathione hydralase (periplasmic) (EC 2.3.2.2, 3.4.11.4), no gene assigned.
- H2O + Cys-Gly <-> Glycine + L-Cysteine in the cytosol. membrane alanyl aminopeptidase (EC 3.4.11.2, 3.4.11.1, 3.4.11.23, 3.4.13.3), no gene assigned.
- GSH + L-Amino acid <-> Cys-Gly + (5-L-Glutamyl)-L-amino acid in the cytosol. (5-Glutamyl)-peptide:amino-acid 5-glutamyltransferase (EC 2.3.2.2), no gene assigned.
- Acetyl-CoA + R-S-Alanine -> CoA + Mercapturic acid in the cytosol. Acetyl-CoA:S-substituted L-cysteine N-acetyltransferase (EC 2.3.1.80), no gene assigned.
- S-Adenosylmethioninamine + Cadaverine -> H+ + 5-Methylthioadenosine + Aminopropylcadaverine in the cytosol. S-adenosylmethioninamine:cadaverine 3-aminopropyltransferase (EC 2.5.1.16), no gene assigned.
- H2O + 2'-Deoxyribonucleoside diphosphate + Tryparedoxin disulfide -> 2 H+ + Ribonucleoside diphosphate + Tryparedoxin in the cytosol. 2'-deoxyribonucleoside-diphosphate:tryparedoxin-disulfide (EC 1.17.4.1), no gene assigned.
- TSH + Ribonucleoside diphosphate -> H2O + TSST + 2'-Deoxyribonucleoside diphosphate in the cytosol. 2'-deoxyribonucleoside-diphosphate:trypanothione-disulfide (EC 1.17.4.1), no gene assigned.